pairedModel_5D01_Kbase.sbml_6B07_Kbase (ashi198/FBA_analysis): Reactions with no subsystem (part 13 of 13)
Organism: an organism or community that the file does not name
2041 reactions.

- ATP + Cytidine => H plus + CMP + ADP in the cytosol_0. ATP cytidine 5 phosphotransferase, no gene assigned. PROTEIN_ASSOCIATION:6B07.fsa_assembly.RAST.CDS.252
- Cytidine + UTP => H plus + CMP + UDP in the cytosol_0. UTP cytidine 5 phosphotransferase, no gene assigned. PROTEIN_ASSOCIATION:6B07.fsa_assembly.RAST.CDS.252
- H2O + Ala Leu => L Alanine + L Leucine in the cytosol_0. RXN0 6979c, no gene assigned. PROTEIN_ASSOCIATION:((6B07.fsa_assembly.RAST.CDS.475 or 6B07.fsa_assembly.RAST.CDS.3671) or 6B07.fsa_assembly.RAST.CDS.254 or 6B07.fsa_assembly.RAST.CDS.1857)
- ATP + L Homoserine => H plus + ADP + O Phospho L homoserine in the cytosol_0. ATP L homoserine O phosphotransferase, no gene assigned. PROTEIN_ASSOCIATION:6B07.fsa_assembly.RAST.CDS.1671
- H2O + O Phospho L homoserine => Phosphate + L Threonine in the cytosol_0. O phospho L homoserine phosphate lyase adding waterL threonine forming, no gene assigned. PROTEIN_ASSOCIATION:6B07.fsa_assembly.RAST.CDS.1672
- D Galactonate => H2O + 2 Dehydro 3 deoxy D galactonate in the cytosol_0. D Galactonate hydro lyase, no gene assigned. PROTEIN_ASSOCIATION:(6B07.fsa_assembly.RAST.CDS.555 or 6B07.fsa_assembly.RAST.CDS.1983)
- ATP + 2 Dehydro 3 deoxy D galactonate => H plus + ADP + 2 Dehydro 3 deoxy D galactonate 6 phosphate in the cytosol_0. ATP 2 dehydro 3 deoxy galactonokinase, no gene assigned. PROTEIN_ASSOCIATION:6B07.fsa_assembly.RAST.CDS.1990
- L 2 Amino 6 oxopimelate => H plus + H2O + tetrahydrodipicolinate in the cytosol_0. R04336, no gene assigned. PROTEIN_ASSOCIATION:Unknown
- D Galacturonate <=> D Tagaturonate in the cytosol_0. D Galacturonate aldose ketose isomerase, no gene assigned. PROTEIN_ASSOCIATION:6B07.fsa_assembly.RAST.CDS.2029
- galacturonate <=> D Tagaturonate in the cytosol_0. D Galacturonate aldose ketose isomerase, no gene assigned. PROTEIN_ASSOCIATION:6B07.fsa_assembly.RAST.CDS.2029
- 15 methyl 3 hydroxy hexa decanoyl ACP <=> H2O + 15 methyl trans hexa dec 2 enoyl ACP in the cytosol_0. 15 methyl 3 hydroxy hexa decanoyl ACP hydro lyase, no gene assigned. PROTEIN_ASSOCIATION:(6B07.fsa_assembly.RAST.CDS.1087 or 6B07.fsa_assembly.RAST.CDS.786)
- CoA + ATP + fa12 => PPi + AMP + fa12coa in the cytosol_0. FACOAL170anteiso, no gene assigned. PROTEIN_ASSOCIATION:(6B07.fsa_assembly.RAST.CDS.1310 or 6B07.fsa_assembly.RAST.CDS.1285)
- H2O + 2 Hydroxy 6 oxonona 2 4 diene 1 9 dioate => H plus + Succinate + Oxopent 4 enoate in the cytosol_0. 2 Hydroxy 6 oxonona 2 4 diene 1 9 dioate succinylhydrolase, no gene assigned. PROTEIN_ASSOCIATION:6B07.fsa_assembly.RAST.CDS.122
- Lycopene <=> gamma Carotene in the cytosol_0. carotenoid beta end group lyase decyclizing, no gene assigned. PROTEIN_ASSOCIATION:6B07.fsa_assembly.RAST.CDS.2731
- ATP + Phosphate <=> PPi + ADP in the cytosol_0. polyphosphate kinase, no gene assigned. PROTEIN_ASSOCIATION:(6B07.fsa_assembly.RAST.CDS.3909 or 6B07.fsa_assembly.RAST.CDS.1099)
- NAD + H2O + 4 Oxobutanoate => 2 H plus + NADH + Succinate in the cytosol_0. Succinate semialdehyde NAD plus oxidoreductase, no gene assigned. PROTEIN_ASSOCIATION:(6B07.fsa_assembly.RAST.CDS.3058 or 6B07.fsa_assembly.RAST.CDS.962)
- ATP + D Ribose => H plus + ADP + ribose 5 phosphate in the cytosol_0. ATP D ribose 5 phosphotransferase, no gene assigned. PROTEIN_ASSOCIATION:6B07.fsa_assembly.RAST.CDS.3149
- 2 H2O + O2 => 2 H2O2 in the cytosol_0. hydrogen peroxide hydrogen peroxide oxidoreductase, no gene assigned. PROTEIN_ASSOCIATION:(6B07.fsa_assembly.RAST.CDS.2973 or 6B07.fsa_assembly.RAST.CDS.948 or 6B07.fsa_assembly.RAST.CDS.879)
- NAD + H2O + Imidazole acetaldehyde => 2 H plus + NADH + 4 Imidazoleacetate in the cytosol_0. Imidazole acetaldehyde NAD plus oxidoreductase, no gene assigned. PROTEIN_ASSOCIATION:6B07.fsa_assembly.RAST.CDS.2057
- ATP + 1 2 Diisohexadecanoyl sn glycerol => ADP + 1 2 diisohexadecanoyl sn glycerol 3 phosphate in the cytosol_0. isohexadecanoyl Diacylglycerol kinase, no gene assigned. PROTEIN_ASSOCIATION:6B07.fsa_assembly.RAST.CDS.515
- ATP + 1 2 Diacyl sn glycerol dioctadecanoyl => ADP + 1 2 dioctadecanoyl sn glycerol 3 phosphate in the cytosol_0. diacylglycerol kinase n C18 0, no gene assigned. PROTEIN_ASSOCIATION:6B07.fsa_assembly.RAST.CDS.515
- 2 ATP + CO2 + H2O + NH3 => 3 H plus + 2 ADP + Phosphate + Carbamoylphosphate in the cytosol_0. Carbon dioxide ammonia ligase ADP forming carbamate phosphorylating, no gene assigned. PROTEIN_ASSOCIATION:6B07.fsa_assembly.RAST.CDS.3848
- CoA + ATP + hexadecenoate => PPi + AMP + Hexadecenoyl CoA in the cytosol_0. fatty acid CoA ligase hexadecenoate peroxisomal, no gene assigned. PROTEIN_ASSOCIATION:(6B07.fsa_assembly.RAST.CDS.1310 or 6B07.fsa_assembly.RAST.CDS.1285)
- ATP + 1 Deoxy D xylulose => H plus + ADP + 1 deoxy D xylulose5 phosphate in the cytosol_0. RXN0 382c, no gene assigned. PROTEIN_ASSOCIATION:6B07.fsa_assembly.RAST.CDS.1530
- H2O + 2 Hydroxy 6 ketononatrienedioate => H plus + Fumarate + Oxopent 4 enoate in the cytosol_0. R06789, no gene assigned. PROTEIN_ASSOCIATION:6B07.fsa_assembly.RAST.CDS.122
- 2 3 Dihydroxy 3 methylvalerate => H2O + 3MOP in the cytosol_0. 2 3 Dihydroxy 3 methylpentanoate hydro lyase, no gene assigned. PROTEIN_ASSOCIATION:6B07.fsa_assembly.RAST.CDS.536
- H2O + Methacrylyl CoA <=> S 3 Hydroxyisobutyryl CoA in the cytosol_0. S 3 Hydroxyisobutyryl CoA hydro lyase, no gene assigned. PROTEIN_ASSOCIATION:(6B07.fsa_assembly.RAST.CDS.972 or 6B07.fsa_assembly.RAST.CDS.2794)
- NADP + H2O + 2 5 Dioxopentanoate => 2 H plus + NADPH + 2 Oxoglutarate in the cytosol_0. 2 5 dioxopentanoate NADP plus 5 oxidoreductase, no gene assigned. PROTEIN_ASSOCIATION:6B07.fsa_assembly.RAST.CDS.1745
- 2 methyl 3 hydroxy butyryl CoA <=> H2O + Tiglyl CoA in the cytosol_0. 2S 3S 3 Hydroxy 2 methylbutanoyl CoA hydro liase, no gene assigned. PROTEIN_ASSOCIATION:(6B07.fsa_assembly.RAST.CDS.2794 or 6B07.fsa_assembly.RAST.CDS.972)
- H2O + phosphoserine => L Serine + Phosphate in the cytosol_0. O phospho L serine phosphohydrolase, no gene assigned. PROTEIN_ASSOCIATION:6B07.fsa_assembly.RAST.CDS.1244
- ATP + 1 2 Diisoheptadecanoyl sn glycerol <=> ADP + 1 2 diisoheptadecanoyl sn glycerol 3 phosphate in the cytosol_0. isoheptadecanoyl Diacylglycerol kinase, no gene assigned. PROTEIN_ASSOCIATION:6B07.fsa_assembly.RAST.CDS.515
- R 3 Hydroxyoctadecanoyl acyl carrierprotein <=> H2O + trans octadec 2 enoyl acyl carrier protein in the cytosol_0. 3 hydroxyacyl acyl carrier protein dehydratase n C18 0, no gene assigned. PROTEIN_ASSOCIATION:(6B07.fsa_assembly.RAST.CDS.1087 or 6B07.fsa_assembly.RAST.CDS.786)
- 10 methyl 3 hydroxy dodecanoyl ACP <=> H2O + 10 methyl trans dodec 2 enoyl ACP in the cytosol_0. 10 methyl 3 hydroxy dodecanoyl ACP hydro lyase, no gene assigned. PROTEIN_ASSOCIATION:(6B07.fsa_assembly.RAST.CDS.786 or 6B07.fsa_assembly.RAST.CDS.1087)
- ATP + Sulfate => PPi + APS in the cytosol_0. ATP sulfate adenylyltransferase, no gene assigned. PROTEIN_ASSOCIATION:(6B07.fsa_assembly.RAST.CDS.69 or 6B07.fsa_assembly.RAST.CDS.70)
- D 3 Hydroxyhexanoyl acp <=> H2O + 2E Hexenoyl acp in the cytosol_0. 3R 3 Hydroxybutanoyl acyl carrier protein hydro lyase, no gene assigned. PROTEIN_ASSOCIATION:(6B07.fsa_assembly.RAST.CDS.1087 or 6B07.fsa_assembly.RAST.CDS.786)
- H2O + Sucrose => D Glucose + D Fructose in the cytosol_0. sucrose glucohydrolase, no gene assigned. PROTEIN_ASSOCIATION:6B07.fsa_assembly.RAST.CDS.2799
- CoA + Propionyladenylate => H plus + AMP + Propionyl CoA in the cytosol_0. Propionyladenylate CoA propionyltransferase, no gene assigned. PROTEIN_ASSOCIATION:6B07.fsa_assembly.RAST.CDS.255
- Phosphate + Propionyl CoA <=> CoA + Propionyl phosphate in the cytosol_0. propanoyl CoA phosphate propanoyltransferase, no gene assigned. PROTEIN_ASSOCIATION:6B07.fsa_assembly.RAST.CDS.1550
- ATP + H2CO3 + Propionyl CoA => H plus + ADP + Phosphate + D methylmalonyl CoA in the cytosol_0. Propanoyl CoA carbon dioxide ligase ADP forming, no gene assigned. PROTEIN_ASSOCIATION:6B07.fsa_assembly.RAST.CDS.2705
- H2O + 5 Hydroxyisourate => H plus + CO2 + R Allantoin in the cytosol_0. R06063, no gene assigned. PROTEIN_ASSOCIATION:Unknown
- CoA + ATP + Palmitate => PPi + H plus + AMP + Palmitoyl CoA in the cytosol_0. Palmitate CoA ligase AMP forming, no gene assigned. PROTEIN_ASSOCIATION:(6B07.fsa_assembly.RAST.CDS.1310 or 6B07.fsa_assembly.RAST.CDS.1285)
- ATP + 1 2 Dianteisopentadecanoyl sn glycerol <=> ADP + 1 2 dianteisopentadecanoyl sn glycerol 3 phosphate in the cytosol_0. anteisopentadecanoyl Diacylglycerol kinase, no gene assigned. PROTEIN_ASSOCIATION:6B07.fsa_assembly.RAST.CDS.515
- ATP + GTP => 2 H plus + AMP + Guanosine 5 triphosphate 3 diphosphate in the cytosol_0. ATP GTP 3 diphosphotransferase, no gene assigned. PROTEIN_ASSOCIATION:6B07.fsa_assembly.RAST.CDS.212
- H2O + Glycerophosphoethanolamine => H plus + Glycerol 3 phosphate + Aminoethanol in the cytosol_0. sn Glycero 3 phosphoethanolamine glycerophosphohydrolase, no gene assigned. PROTEIN_ASSOCIATION:6B07.fsa_assembly.RAST.CDS.3425
- Aminoethanol => NH3 + Acetaldehyde in the cytosol_0. ethanolamine ammonia lyase acetaldehyde forming, no gene assigned. PROTEIN_ASSOCIATION:(6B07.fsa_assembly.RAST.CDS.2174 or 6B07.fsa_assembly.RAST.CDS.2173)
- NAD + H2O + Acetaldehyde => 2 H plus + NADH + Acetate in the cytosol_0. Acetaldehyde NAD plus oxidoreductase, no gene assigned. PROTEIN_ASSOCIATION:6B07.fsa_assembly.RAST.CDS.2057
- NADP + H2O + Acetaldehyde => 2 H plus + NADPH + Acetate in the cytosol_0. Acetaldehyde NADP plus oxidoreductase, no gene assigned. PROTEIN_ASSOCIATION:6B07.fsa_assembly.RAST.CDS.3197
- ATP => PPi + H plus + cAMP in the cytosol_0. ATP diphosphate lyase cyclizing 3 5 cyclic AMP forming, no gene assigned. PROTEIN_ASSOCIATION:(6B07.fsa_assembly.RAST.CDS.600 or 6B07.fsa_assembly.RAST.CDS.1404 or 6B07.fsa_assembly.RAST.CDS.1400 or 6B07.fsa_assembly.RAST.CDS.2682)
- H2O + 4 Phosphonooxy threonine => Phosphate + 4 Hydroxy L threonine in the cytosol_0. O Phospho 4 hydroxy L threonine phospho lyase adding water, no gene assigned. PROTEIN_ASSOCIATION:6B07.fsa_assembly.RAST.CDS.1672
- D Altronate => H2O + 2 keto 3 deoxygluconate in the cytosol_0. D altronate hydro lyase 2 dehydro 3 deoxy D gluconate forming, no gene assigned. PROTEIN_ASSOCIATION:6B07.fsa_assembly.RAST.CDS.1606
- ATP + 2 keto 3 deoxygluconate => H plus + ADP + 2 Keto 3 deoxy 6 phosphogluconate in the cytosol_0. ATP 2 dehydro 3 deoxy D gluconate 6 phosphotransferase, no gene assigned. PROTEIN_ASSOCIATION:(6B07.fsa_assembly.RAST.CDS.1128 or 6B07.fsa_assembly.RAST.CDS.3593 or 6B07.fsa_assembly.RAST.CDS.556)
- 2 Keto 3 deoxy 6 phosphogluconate => Pyruvate + Glyceraldehyde3 phosphate in the cytosol_0. 2 dehydro 3 deoxy D gluconate 6 phosphate D glyceraldehyde 3 phosphate lyase, no gene assigned. PROTEIN_ASSOCIATION:(6B07.fsa_assembly.RAST.CDS.1989 or 6B07.fsa_assembly.RAST.CDS.557 or 6B07.fsa_assembly.RAST.CDS.3591)
- H2O + Thiamin => H plus + Toxopyrimidine + 4 Methyl 5 2 hydroxyethyl thiazole in the cytosol_0. Thiamin hydrolase, no gene assigned. PROTEIN_ASSOCIATION:6B07.fsa_assembly.RAST.CDS.872
- ATP + 4 Methyl 5 2 hydroxyethyl thiazole => H plus + ADP + 4 Methyl 5 2 phosphoethyl thiazole in the cytosol_0. ATP 4 methyl 5 2 hydroxyethyl thiazole 2 phosphotransferase, no gene assigned. PROTEIN_ASSOCIATION:6B07.fsa_assembly.RAST.CDS.874
- ATP + N Pantothenoylcysteine => H plus + ADP + R 4 Phosphopantothenoyl L cysteine in the cytosol_0. ATP pantothenate 4 phosphotransferase, no gene assigned. PROTEIN_ASSOCIATION:6B07.fsa_assembly.RAST.CDS.3474
- ATP + H2CO3 + Dimethylacryloyl CoA => H plus + ADP + Phosphate + 3 Methylglutaconyl CoA in the cytosol_0. 3 Methylcrotonoyl CoA carbon dioxide ligase ADP forming, no gene assigned. PROTEIN_ASSOCIATION:6B07.fsa_assembly.RAST.CDS.410
- CoA + ATP + fa1 => PPi + AMP + fa1coa in the cytosol_0. FACOAL140ISO, no gene assigned. PROTEIN_ASSOCIATION:(6B07.fsa_assembly.RAST.CDS.1285 or 6B07.fsa_assembly.RAST.CDS.1310)
- GSH + Formaldehyde <=> S Hydroxymethylglutathione in the cytosol_0. S hydroxymethylglutathione synthase, no gene assigned. PROTEIN_ASSOCIATION:Unknown
- H2O + CELB => 2 D Glucose in the cytosol_0. cellobiose glucohydrolase, no gene assigned. PROTEIN_ASSOCIATION:(6B07.fsa_assembly.RAST.CDS.2003 or 6B07.fsa_assembly.RAST.CDS.3614 or 6B07.fsa_assembly.RAST.CDS.2517)
- D 3 Hydroxydodecanoyl acp <=> H2O + 2E Dodecenoyl acp in the cytosol_0. 3R 3 Hydroxybutanoyl acyl carrier protein hydro lyase, no gene assigned. PROTEIN_ASSOCIATION:(6B07.fsa_assembly.RAST.CDS.1087 or 6B07.fsa_assembly.RAST.CDS.786)
- ATP + Cbl => Triphosphate + Calomide in the cytosol_0. ATP cobIalamin Co beta adenosyltransferase, no gene assigned. PROTEIN_ASSOCIATION:6B07.fsa_assembly.RAST.CDS.1785
- H2O + Chitobiose => 2 N Acetyl D glucosamine in the cytosol_0. chitobiose N acetylglucosaminohydrolase, no gene assigned. PROTEIN_ASSOCIATION:(6B07.fsa_assembly.RAST.CDS.260 or 6B07.fsa_assembly.RAST.CDS.2528)
- NADP + H2O + 4 Aminobutanal => 2 H plus + NADPH + GABA in the cytosol_0. 4 Aminobutyraldehyde NAD plus oxidoreductase, no gene assigned. PROTEIN_ASSOCIATION:6B07.fsa_assembly.RAST.CDS.2057
- CoA + ATP + fa11 => PPi + AMP + fa11coa in the cytosol_0. FACOAL170ISO, no gene assigned. PROTEIN_ASSOCIATION:(6B07.fsa_assembly.RAST.CDS.1310 or 6B07.fsa_assembly.RAST.CDS.1285)
- H2O + GTP => H plus + Phosphate + GDP in the cytosol_0. GTP phosphohydrolase, no gene assigned. PROTEIN_ASSOCIATION:6B07.fsa_assembly.RAST.CDS.90
- 4 methyl 3 hydroxy hexanoyl ACP <=> H2O + 4 methyl trans hex 2 enoyl ACP in the cytosol_0. 4 methyl 3 hydroxy hexanoyl ACP hydro lyase, no gene assigned. PROTEIN_ASSOCIATION:(6B07.fsa_assembly.RAST.CDS.1087 or 6B07.fsa_assembly.RAST.CDS.786)
- NAD + H2O + 4 Aminobutanal => 2 H plus + NADH + GABA in the cytosol_0. 4 aminobutanal NAD plus 1 oxidoreductase, no gene assigned. PROTEIN_ASSOCIATION:6B07.fsa_assembly.RAST.CDS.2057
- CoA + ATP + fa3 => PPi + AMP + fa3coa in the cytosol_0. FACOAL150ISO, no gene assigned. PROTEIN_ASSOCIATION:(6B07.fsa_assembly.RAST.CDS.1310 or 6B07.fsa_assembly.RAST.CDS.1285)
- D Serine => NH3 + Pyruvate in the cytosol_0. D serine ammonia lyase, no gene assigned. PROTEIN_ASSOCIATION:6B07.fsa_assembly.RAST.CDS.3295
- H2O + GTP => PPi + 2 H plus + GMP in the cytosol_0. GTP diphosphohydrolase diphosphate forming, no gene assigned. PROTEIN_ASSOCIATION:6B07.fsa_assembly.RAST.CDS.1814
- R 3 hydroxypalmitoyl acyl carrierprotein <=> H2O + 2E Hexadecenoyl acp in the cytosol_0. 3R 3 Hydroxypalmitoyl acyl carrier protein hydro lyase, no gene assigned. PROTEIN_ASSOCIATION:(6B07.fsa_assembly.RAST.CDS.1087 or 6B07.fsa_assembly.RAST.CDS.786)
- H2O + three disacharide linked murein units tetrapeptide crosslinked tetrapeptide A2pm D ala tetrapeptide corsslinked tetrapeptide A2pm D ala middle of chain <=> three disacharide linked murein units tetrapeptide crosslinked tetrapeptide A2pm D ala one uncrosslinked tetrapaptide middle of chain in the cytosol_0. murein D D endopeptidase murein4px4px4p periplasm, no gene assigned. PROTEIN_ASSOCIATION:(6B07.fsa_assembly.RAST.CDS.1421 or 6B07.fsa_assembly.RAST.CDS.1041 or 6B07.fsa_assembly.RAST.CDS.3677)
- ATP + 1 2 Diacyl sn glycerol didodecanoyl => ADP + 1 2 didodecanoyl sn glycerol 3 phosphate in the cytosol_0. diacylglycerol kinase n C12 0, no gene assigned. PROTEIN_ASSOCIATION:6B07.fsa_assembly.RAST.CDS.515
- H2O + Acrylamide => NH3 + Acrylate in the cytosol_0. R05551, no gene assigned. PROTEIN_ASSOCIATION:6B07.fsa_assembly.RAST.CDS.3250
- ATP + H2O => PPi + 2 H plus + AMP in the cytosol_0. ATP diphosphohydrolase diphosphate forming, no gene assigned. PROTEIN_ASSOCIATION:6B07.fsa_assembly.RAST.CDS.1814
- D Mannonate => H2O + 2 keto 3 deoxygluconate in the cytosol_0. D mannonate hydro lyase, no gene assigned. PROTEIN_ASSOCIATION:6B07.fsa_assembly.RAST.CDS.2013
- ATP + Pantetheine => H plus + ADP + Phosphopantetheine in the cytosol_0. ATP pantothenate 4 phosphotransferase, no gene assigned. PROTEIN_ASSOCIATION:6B07.fsa_assembly.RAST.CDS.3474
- H2O + 5 Hydroxyisourate => H plus + CO2 + Allantoin in the cytosol_0. R06064, no gene assigned. PROTEIN_ASSOCIATION:Unknown
- ATP + dIDP <=> ADP + dITP in the cytosol_0. ATP dIDP phosphotransferase, no gene assigned. PROTEIN_ASSOCIATION:6B07.fsa_assembly.RAST.CDS.233
- H2O + dITP => PPi + 2 H plus + dIMP in the cytosol_0. 2 Deoxyinosine 5 triphosphate pyrophosphohydrolase, no gene assigned. PROTEIN_ASSOCIATION:6B07.fsa_assembly.RAST.CDS.1249
- H2O + 4 Nitrophenyl phosphate => Phosphate + PNP in the cytosol_0. 4 Nitrophenyl phosphate phosphohydrolase, no gene assigned. PROTEIN_ASSOCIATION:(6B07.fsa_assembly.RAST.CDS.2287 or 6B07.fsa_assembly.RAST.CDS.2171 or 6B07.fsa_assembly.RAST.CDS.31)
- Ubiquinone 8 + S Dihydroorotate => Ubiquinol 8 + Orotate in the cytosol_0. S dihydroorotate quinone oxidoreductase, no gene assigned. PROTEIN_ASSOCIATION:6B07.fsa_assembly.RAST.CDS.1866
- R 3 hydroxy cis myristol 7 eoyl acyl carrier protein <=> H2O + trans 3 cis 7 myristoleoyl acyl carrier protein in the cytosol_0. 3 hydroxyacyl acyl carrier protein dehydratase n C14 1, no gene assigned. PROTEIN_ASSOCIATION:(6B07.fsa_assembly.RAST.CDS.786 or 6B07.fsa_assembly.RAST.CDS.1087)
- H2O + NG NG Dimethyl L arginine => Citrulline + CH32NH in the cytosol_0. Nomega Nomega dimethyl L arginine dimethylamidohydrolase, no gene assigned. PROTEIN_ASSOCIATION:6B07.fsa_assembly.RAST.CDS.2219
- H2O + Acetamide => NH3 + Acetate in the cytosol_0. Acetamide amidohydrolase, no gene assigned. PROTEIN_ASSOCIATION:6B07.fsa_assembly.RAST.CDS.3250
- H2O + GTP => Formamidopyrimidine nucleoside triphosphate in the cytosol_0. GTP 8 9 hydrolase, no gene assigned. PROTEIN_ASSOCIATION:(6B07.fsa_assembly.RAST.CDS.2054 or 6B07.fsa_assembly.RAST.CDS.1010 or 6B07.fsa_assembly.RAST.CDS.742)
- H2O + Indole 3 acetamide => NH3 + Indoleacetate in the cytosol_0. Indole 3 acetamide amidohydrolase, no gene assigned. PROTEIN_ASSOCIATION:6B07.fsa_assembly.RAST.CDS.3250
- L alanine D glutamate <=> L alanine L glutamate in the cytosol_0. RXN0 5228c, no gene assigned. PROTEIN_ASSOCIATION:6B07.fsa_assembly.RAST.CDS.2088
- D mannose 6 phosphate <=> D Mannose1 phosphate in the cytosol_0. D mannose 6 phosphate 1 6 phosphomutase, no gene assigned. PROTEIN_ASSOCIATION:6B07.fsa_assembly.RAST.CDS.1117
- GTP + D Mannose1 phosphate => PPi + GDP mannose in the cytosol_0. GTP alpha D mannose 1 phosphate guanylyltransferase, no gene assigned. PROTEIN_ASSOCIATION:6B07.fsa_assembly.RAST.CDS.27
- GDP + D Mannose1 phosphate => GDP mannose + Phosphate in the cytosol_0. GDP D mannose 1 phosphate guanylyltransferase, no gene assigned. PROTEIN_ASSOCIATION:6B07.fsa_assembly.RAST.CDS.27
- ATP + 1 2 Diisotetradecanoyl sn glycerol <=> ADP + 1 2 diisotetradecanoyl sn glycerol 3 phosphate in the cytosol_0. isotetradecanoyl Diacylglycerol kinase, no gene assigned. PROTEIN_ASSOCIATION:6B07.fsa_assembly.RAST.CDS.515
- CoA + ATP + octadecenoate => PPi + AMP + Octadecenoyl CoA in the cytosol_0. fatty acid CoA ligase octadecenoate, no gene assigned. PROTEIN_ASSOCIATION:(6B07.fsa_assembly.RAST.CDS.1310 or 6B07.fsa_assembly.RAST.CDS.1285)
- ATP + 1 2 Diacyl sn glycerol ditetradecanoyl => ADP + 1 2 ditetradecanoyl sn glycerol 3 phosphate in the cytosol_0. diacylglycerol kinase n C14 0, no gene assigned. PROTEIN_ASSOCIATION:6B07.fsa_assembly.RAST.CDS.515
- ATP + UDP <=> ADP + UTP in the cytosol_0. ATP UDP phosphotransferase, no gene assigned. PROTEIN_ASSOCIATION:6B07.fsa_assembly.RAST.CDS.233
- H2O + UTP => PPi + 2 H plus + UMP in the cytosol_0. Uridine triphosphate pyrophosphohydrolase, no gene assigned. PROTEIN_ASSOCIATION:6B07.fsa_assembly.RAST.CDS.1814
- ATP + NH3 + UTP => 2 H plus + ADP + Phosphate + CTP in the cytosol_0. UTP ammonia ligase ADP forming, no gene assigned. PROTEIN_ASSOCIATION:6B07.fsa_assembly.RAST.CDS.3848
- CoA + ATP + Myristic acid => PPi + H plus + AMP + Myristoyl CoA in the cytosol_0. acyl coenzyme A ligase, no gene assigned. PROTEIN_ASSOCIATION:(6B07.fsa_assembly.RAST.CDS.1285 or 6B07.fsa_assembly.RAST.CDS.1310)
- NAD + 4 Phosphonooxy threonine => NADH + CO2 + 3 Amino 2 oxopropyl phosphate in the cytosol_0. 4 phosphonooxythreonine NAD oxidoreductase, no gene assigned. PROTEIN_ASSOCIATION:6B07.fsa_assembly.RAST.CDS.3081
- ATP + 1 2 Diacyl sn glycerol dihexadec 9 enoyl => ADP + 1 2 dihexadec 9 enoyl sn glycerol 3 phosphate in the cytosol_0. diacylglycerol kinase n C16 1, no gene assigned. PROTEIN_ASSOCIATION:6B07.fsa_assembly.RAST.CDS.515
- PPi + Carboxyadenylated MPT synthases => ATP + MPT Synthases in the cytosol_0. adenylyltransferase and sulfurtransferase MOCS3, no gene assigned. PROTEIN_ASSOCIATION:6B07.fsa_assembly.RAST.CDS.221
- 2 2R 5Z 2 Carboxy 4 methylthiazol 52H ylideneethyl phosphate => 2 2 Carboxy 4 methylthiazol 5 ylethyl phosphate in the cytosol_0. 2 2 carboxy 4 methylthiazol 5 ylethyl phosphate isomerase, no gene assigned. PROTEIN_ASSOCIATION:6B07.fsa_assembly.RAST.CDS.1033
- H2O2 + 2 Oxo 6 aminocaproate => CO2 + H2O + 5 Aminopentanoate in the cytosol_0. RXN 8243c, no gene assigned. PROTEIN_ASSOCIATION:Unknown
- alpha L fucopyranose <=> beta L fucopyranose in the cytosol_0. RXN0 5298c, no gene assigned. PROTEIN_ASSOCIATION:6B07.fsa_assembly.RAST.CDS.1229
- fe3 + Enterobactin => Fe enterochlin in the extracellular space. enterobactin FeIII binding spontaneous, no gene assigned. PROTEIN_ASSOCIATION:Unknown
- R 3 Hydroxydecanoyl acyl carrier protein => H plus + H2O + 2E Decenoyl acp in the cytosol_0. 3R 3 Hydroxybutanoyl acyl carrier protein hydro lyase, no gene assigned. PROTEIN_ASSOCIATION:Unknown
- Sedoheptulose7 phosphate => D Glycero D manno heptose7 phosphate in the cytosol_0. D glycero beta D manno heptose 7 phosphate aldose ketose isomerase, no gene assigned. PROTEIN_ASSOCIATION:Unknown
- ATP + D Glycero D manno heptose7 phosphate => H plus + ADP + D Glycero D manno heptose1 7 bisphosphate in the cytosol_0. ATP D glycero beta D manno heptose 7 phosphate 1 phosphotransferase, no gene assigned. PROTEIN_ASSOCIATION:Unknown
- H2O + D Glycero D manno heptose1 7 bisphosphate => Phosphate + D Glycero D manno heptose1 phosphate in the cytosol_0. D glycero beta D manno heptose 1 7 bisphosphate 7 phosphohydrolase, no gene assigned. PROTEIN_ASSOCIATION:Unknown
- ATP + D Glycero D manno heptose1 phosphate => PPi + ADP D glycero D manno heptose in the cytosol_0. ATP D glycero beta D manno heptose 1 phosphate adenylyltransferase, no gene assigned. PROTEIN_ASSOCIATION:Unknown
- ADP D glycero D manno heptose => ADP L glycero D manno heptose in the cytosol_0. ADP D glycero D manno heptose 6 epimerase, no gene assigned. PROTEIN_ASSOCIATION:Unknown
- ATP + 3 Phosphoglycerate <=> ADP + 1 3 Bisphospho D glycerate in the cytosol_0. ATP 3 phospho D glycerate 1 phosphotransferase, no gene assigned. PROTEIN_ASSOCIATION:5D01.fsa_assembly.RAST.CDS.3150
- 2 Phospho D glycerate <=> 3 Phosphoglycerate in the cytosol_0. 2 Phospho D glycerate 2 3 phosphomutase, no gene assigned. PROTEIN_ASSOCIATION:5D01.fsa_assembly.RAST.CDS.597
- Aminoethanol => NH3 + Acetaldehyde in the cytosol_0. ethanolamine ammonia lyase acetaldehyde forming, no gene assigned. PROTEIN_ASSOCIATION:(5D01.fsa_assembly.RAST.CDS.39 or 5D01.fsa_assembly.RAST.CDS.40)
- H2O + 4 Porphobilinogen => 4 NH3 + Hydroxymethylbilane in the cytosol_0. porphobilinogen 4 2 carboxyethyl 3 carboxymethylpyrrol 2 ylmethyltransferase hydrolysing, no gene assigned. PROTEIN_ASSOCIATION:5D01.fsa_assembly.RAST.CDS.850
- Hydroxymethylbilane => H2O + UroporphyrinogenIII in the cytosol_0. Hydroxymethylbilane hydro lyasecyclizing, no gene assigned. PROTEIN_ASSOCIATION:Unknown
- 2 5 Diamino 6 5 triphosphoryl 3 4 trihydroxy 2 oxopentyl amino 4 oxopyrimidine => H2O + 7 8 Dihydroneopterin 3 triphosphate in the cytosol_0. 2 Amino 4 hydroxy 6 erythro 1 2 3 trihydroxypropyl dihydropteridine triphosphate hydrolase, no gene assigned. PROTEIN_ASSOCIATION:5D01.fsa_assembly.RAST.CDS.2676
- H2O + dGMP => Phosphate + Deoxyguanosine in the cytosol_0. 2 Deoxyguanosine 5 monophosphate phosphohydrolase, no gene assigned. PROTEIN_ASSOCIATION:(5D01.fsa_assembly.RAST.CDS.397 or 5D01.fsa_assembly.RAST.CDS.3549 or (5D01.fsa_assembly.RAST.CDS.3218 or 5D01.fsa_assembly.RAST.CDS.243))
- Ubiquinone 8 + L Lactate => Pyruvate + Ubiquinol 8 in the cytosol_0. lactate oxidation, no gene assigned. PROTEIN_ASSOCIATION:(5D01.fsa_assembly.RAST.CDS.97 or 5D01.fsa_assembly.RAST.CDS.4113 or 5D01.fsa_assembly.RAST.CDS.2397 or 5D01.fsa_assembly.RAST.CDS.2848 or 5D01.fsa_assembly.RAST.CDS.558)
- 2 5 Diaminopyrimidine nucleoside triphosphate <=> 2 5 Diamino 6 5 triphosphoryl 3 4 trihydroxy 2 oxopentyl amino 4 oxopyrimidine in the cytosol_0. 2 5 Diaminopyrimidine nucleoside triphosphate mutase, no gene assigned. PROTEIN_ASSOCIATION:(5D01.fsa_assembly.RAST.CDS.2676 or 5D01.fsa_assembly.RAST.CDS.1989)
- Hydroxypyruvate <=> Tartronate semialdehyde in the cytosol_0. hydroxypyruvate aldose ketose isomerase, no gene assigned. PROTEIN_ASSOCIATION:5D01.fsa_assembly.RAST.CDS.591
- ATP + 5 Formyltetrahydrofolate => ADP + Phosphate + 5 10 Methenyltetrahydrofolate in the cytosol_0. 5 Formyltetrahydrofolate cyclo ligase ADP forming, no gene assigned. PROTEIN_ASSOCIATION:(5D01.fsa_assembly.RAST.CDS.1289 or 5D01.fsa_assembly.RAST.CDS.2131)
- H2O + NAD + L Histidinal => 2 H plus + NADH + L Histidine in the cytosol_0. L histidinal NAD plus oxidoreductase, no gene assigned. PROTEIN_ASSOCIATION:5D01.fsa_assembly.RAST.CDS.1506
- H2O + Nicotinamide => NH3 + Niacin in the cytosol_0. Nicotinamide amidohydrolase, no gene assigned. PROTEIN_ASSOCIATION:5D01.fsa_assembly.RAST.CDS.2967
- ATP + Glycerate => H plus + ADP + 2 Phospho D glycerate in the cytosol_0. ATP R glycerate 2 phosphotransferase, no gene assigned. PROTEIN_ASSOCIATION:(5D01.fsa_assembly.RAST.CDS.151 or 5D01.fsa_assembly.RAST.CDS.1162)
- ATP + H2O + Hydrogenobyrinate diamide + Co2 plus => 2 H plus + ADP + Phosphate + CobIIyrinate diamide in the cytosol_0. hydrogenobyrinic acid a c diamide cobalt cobalt ligase ADP forming, no gene assigned. PROTEIN_ASSOCIATION:(5D01.fsa_assembly.RAST.CDS.357 or 5D01.fsa_assembly.RAST.CDS.355 or 5D01.fsa_assembly.RAST.CDS.2430)
- ATP + CoA + Palmitate => PPi + H plus + AMP + Palmitoyl CoA in the cytosol_0. Palmitate CoA ligase AMP forming, no gene assigned. PROTEIN_ASSOCIATION:(5D01.fsa_assembly.RAST.CDS.2915 or 5D01.fsa_assembly.RAST.CDS.2011 or 5D01.fsa_assembly.RAST.CDS.1483 or 5D01.fsa_assembly.RAST.CDS.2069 or 5D01.fsa_assembly.RAST.CDS.3351 or 5D01.fsa_assembly.RAST.CDS.2890 or 5D01.fsa_assembly.RAST.CDS.280 or 5D01.fsa_assembly.RAST.CDS.1160 or 5D01.fsa_assembly.RAST.CDS.3214)
- ATP + Ala + UDP N acetylmuramoyl L alanyl gamma D glutamyl L lysine => H plus + ADP + Phosphate + UDPMurAcoyl L Ala D gamma Glu L Lys D Ala D Ala in the cytosol_0. UDP N acetylmuramoyl L alanyl D glutamyl L lysine alanyl D alanine, no gene assigned. PROTEIN_ASSOCIATION:5D01.fsa_assembly.RAST.CDS.328
- D erythro imidazol glycerol phosphate => H2O + imidazole acetol phosphate in the cytosol_0. D erythro 1 Imidazol 4 ylglycerol 3 phosphate hydro lyase, no gene assigned. PROTEIN_ASSOCIATION:5D01.fsa_assembly.RAST.CDS.1285
- H2O + dUMP => Phosphate + Deoxyuridine in the cytosol_0. 2 Deoxyuridine 5 monophosphate phosphohydrolase, no gene assigned. PROTEIN_ASSOCIATION:(5D01.fsa_assembly.RAST.CDS.397 or 5D01.fsa_assembly.RAST.CDS.3549 or 5D01.fsa_assembly.RAST.CDS.3549 or (5D01.fsa_assembly.RAST.CDS.243 or 5D01.fsa_assembly.RAST.CDS.3218))
- Pyridoxine phosphate + O2 => H2O2 + Pyridoxal phosphate in the cytosol_0. Pyridoxine 5 phosphate oxygen oxidoreductase, no gene assigned. PROTEIN_ASSOCIATION:5D01.fsa_assembly.RAST.CDS.2168
- H2O + NAD + D Glyceraldehyde => 2 H plus + NADH + Glycerate in the cytosol_0. D Glyceraldehyde NAD plus oxidoreductase, no gene assigned. PROTEIN_ASSOCIATION:(5D01.fsa_assembly.RAST.CDS.15 or 5D01.fsa_assembly.RAST.CDS.4158 or 5D01.fsa_assembly.RAST.CDS.2296 or 5D01.fsa_assembly.RAST.CDS.1658 or 5D01.fsa_assembly.RAST.CDS.1542 or 5D01.fsa_assembly.RAST.CDS.589 or 5D01.fsa_assembly.RAST.CDS.1164 or 5D01.fsa_assembly.RAST.CDS.2025 or 5D01.fsa_assembly.RAST.CDS.3834 or 5D01.fsa_assembly.RAST.CDS.3745)
- ATP + CoA + Myristic acid => PPi + H plus + AMP + Myristoyl CoA in the cytosol_0. acyl coenzyme A ligase, no gene assigned. PROTEIN_ASSOCIATION:(5D01.fsa_assembly.RAST.CDS.280 or 5D01.fsa_assembly.RAST.CDS.1160 or 5D01.fsa_assembly.RAST.CDS.3214 or 5D01.fsa_assembly.RAST.CDS.2069 or 5D01.fsa_assembly.RAST.CDS.1483 or 5D01.fsa_assembly.RAST.CDS.2890 or 5D01.fsa_assembly.RAST.CDS.3351 or 5D01.fsa_assembly.RAST.CDS.2011 or 5D01.fsa_assembly.RAST.CDS.2915)
- NADPH + O2 + 2 Octaprenyl 6 methoxyphenol => H plus + H2O + NADP + 2 Octaprenyl 6 methoxy 1 4 benzoquinone in the cytosol_0. R04989, no gene assigned. PROTEIN_ASSOCIATION:(5D01.fsa_assembly.RAST.CDS.2698 or 5D01.fsa_assembly.RAST.CDS.1684)
- ADP L glycero D manno heptose + phospho heptosyl heptosyl kdo2 lipidA => ADP + heptosyl phospho heptosyl heptosyl kdo2 lipidA in the cytosol_0. heptosyltransferase III LPS core synthesis, no gene assigned. PROTEIN_ASSOCIATION:Unknown
- ATP + heptosyl phospho heptosyl heptosyl kdo2 lipidA => H plus + ADP + phospho heptosyl phospho heptosyl heptosyl kdo2 lipidA in the cytosol_0. LPS heptose kinase II LPS core synthesis, no gene assigned. PROTEIN_ASSOCIATION:Unknown
- CMP KDO + phospho heptosyl phospho heptosyl heptosyl kdo2 lipidA => H plus + CMP + kdo phospho heptosyl phospho heptosyl heptosyl kdo2 lipidA in the cytosol_0. 3 deoxy D manno octulosonic acid transferase III LPS core biosynthesis, no gene assigned. PROTEIN_ASSOCIATION:Unknown
- H2O + alpha Ribazole 5 phosphate => Phosphate + alpha Ribazole in the cytosol_0. R04594, no gene assigned. PROTEIN_ASSOCIATION:Unknown
- ATP + GLCN => H plus + ADP + 6 Phospho D gluconate in the cytosol_0. ATP D Gluconate 6 phosphotransferase, no gene assigned. PROTEIN_ASSOCIATION:6B07.fsa_assembly.RAST.CDS.1173
- Prephytoene diphosphate => PPi + H plus + 15 cis Phytoene in the cytosol_0. prephytoene diphosphate geranylgeranyl diphosphate geranylgeranyltransferase, no gene assigned. PROTEIN_ASSOCIATION:6B07.fsa_assembly.RAST.CDS.1750
- Prephytoene diphosphate => PPi + H plus + Phytoene in the cytosol_0. prephytoene diphosphate geranylgeranyl diphosphate geranylgeranyltransferase, no gene assigned. PROTEIN_ASSOCIATION:6B07.fsa_assembly.RAST.CDS.1750
- 2 5 Diamino 6 5 triphosphoryl 3 4 trihydroxy 2 oxopentyl amino 4 oxopyrimidine => H2O + 7 8 Dihydroneopterin 3 triphosphate in the cytosol_0. 2 Amino 4 hydroxy 6 erythro 1 2 3 trihydroxypropyl dihydropteridine triphosphate hydrolase, no gene assigned. PROTEIN_ASSOCIATION:((6B07.fsa_assembly.RAST.CDS.2054 or 6B07.fsa_assembly.RAST.CDS.1010 or 6B07.fsa_assembly.RAST.CDS.742) or 6B07.fsa_assembly.RAST.CDS.3709)
- Ubiquinone 8 + L Lactate => Ubiquinol 8 + Pyruvate in the cytosol_0. lactate oxidation, no gene assigned. PROTEIN_ASSOCIATION:6B07.fsa_assembly.RAST.CDS.1627
- 2 Geranylgeranyl diphosphate => PPi + H plus + Prephytoene diphosphate in the cytosol_0. Geranylgeranyl diphosphate geranylgeranyl diphosphate geranylgeranyltransferase, no gene assigned. PROTEIN_ASSOCIATION:6B07.fsa_assembly.RAST.CDS.1750
- 2 5 Diaminopyrimidine nucleoside triphosphate <=> 2 5 Diamino 6 5 triphosphoryl 3 4 trihydroxy 2 oxopentyl amino 4 oxopyrimidine in the cytosol_0. 2 5 Diaminopyrimidine nucleoside triphosphate mutase, no gene assigned. PROTEIN_ASSOCIATION:(6B07.fsa_assembly.RAST.CDS.2054 or 6B07.fsa_assembly.RAST.CDS.1010 or 6B07.fsa_assembly.RAST.CDS.742)
- H2O + Nicotinamide ribonucleotide => Phosphate + N Ribosylnicotinamide in the cytosol_0. Nicotinamide ribonucleotide phosphohydrolase, no gene assigned. PROTEIN_ASSOCIATION:((6B07.fsa_assembly.RAST.CDS.1187 or 6B07.fsa_assembly.RAST.CDS.1188) or 6B07.fsa_assembly.RAST.CDS.3489)
- ATP + N Ribosylnicotinamide => H plus + ADP + Nicotinamide ribonucleotide in the cytosol_0. ATP N ribosylnicotinamide 5 phosphotransferase, no gene assigned. PROTEIN_ASSOCIATION:6B07.fsa_assembly.RAST.CDS.3314
- ATP + Nicotinamide ribonucleotide => PPi + NAD in the cytosol_0. ATP nicotinamide nucleotide adenylyltransferase, no gene assigned. PROTEIN_ASSOCIATION:6B07.fsa_assembly.RAST.CDS.2760
- 3 Hydroxyanthranilate + O2 => H plus + 2 Amino 3 carboxymuconate semialdehyde in the cytosol_0. 3 Hydroxyanthranilate oxygen 3 4 oxidoreductase decyclizing, no gene assigned. PROTEIN_ASSOCIATION:6B07.fsa_assembly.RAST.CDS.3199
- 2 Amino 3 carboxymuconate semialdehyde => H2O + Quinolinate in the cytosol_0. R04293, no gene assigned. PROTEIN_ASSOCIATION:Unknown
- ATP + 5 Formyltetrahydrofolate => ADP + Phosphate + 5 10 Methenyltetrahydrofolate in the cytosol_0. 5 Formyltetrahydrofolate cyclo ligase ADP forming, no gene assigned. PROTEIN_ASSOCIATION:6B07.fsa_assembly.RAST.CDS.3234
- NAD + H2O + L Histidinal => 2 H plus + NADH + L Histidine in the cytosol_0. L histidinal NAD plus oxidoreductase, no gene assigned. PROTEIN_ASSOCIATION:6B07.fsa_assembly.RAST.CDS.796
- ATP + Deoxyadenosine => H plus + ADP + dAMP in the cytosol_0. ATP deoxyadenosine 5 phosphotransferase, no gene assigned. PROTEIN_ASSOCIATION:((6B07.fsa_assembly.RAST.CDS.2331 or 6B07.fsa_assembly.RAST.CDS.52) and (6B07.fsa_assembly.RAST.CDS.52 or 6B07.fsa_assembly.RAST.CDS.2331))
- H2O + dAMP => Phosphate + Deoxyadenosine in the cytosol_0. 2 Deoxyadenosine 5 monophosphate phosphohydrolase, no gene assigned. PROTEIN_ASSOCIATION:((6B07.fsa_assembly.RAST.CDS.1188 or 6B07.fsa_assembly.RAST.CDS.1187) or 6B07.fsa_assembly.RAST.CDS.3489 or 6B07.fsa_assembly.RAST.CDS.3910)
- Menaquinone 8 + L Lactate => Pyruvate + Menaquinol 8 in the cytosol_0. L Lactate dehydrogenase menaquinone, no gene assigned. PROTEIN_ASSOCIATION:6B07.fsa_assembly.RAST.CDS.1627
- ATP + PAN => H plus + ADP + 4 phosphopantothenate in the cytosol_0. ATP pantothenate 4 phosphotransferase, no gene assigned. PROTEIN_ASSOCIATION:6B07.fsa_assembly.RAST.CDS.3474
- Ubiquinone 8 + D Lactate => Ubiquinol 8 + Pyruvate in the cytosol_0. DLACTDEHYDROGFAD RXNcmetaexpCPD 9956, no gene assigned. PROTEIN_ASSOCIATION:6B07.fsa_assembly.RAST.CDS.877
- H2O + 10 Formyltetrahydrofolate => H plus + Formate + Tetrahydrofolate in the cytosol_0. 10 Formyltetrahydrofolate amidohydrolase, no gene assigned. PROTEIN_ASSOCIATION:6B07.fsa_assembly.RAST.CDS.1914
- ATP + Ala + UDP N acetylmuramoyl L alanyl gamma D glutamyl L lysine => H plus + ADP + Phosphate + UDPMurAcoyl L Ala D gamma Glu L Lys D Ala D Ala in the cytosol_0. UDP N acetylmuramoyl L alanyl D glutamyl L lysine alanyl D alanine, no gene assigned. PROTEIN_ASSOCIATION:6B07.fsa_assembly.RAST.CDS.18
- CoA + ATP + ocdca => PPi + H plus + AMP + strcoa in the cytosol_0. acyl coenzyme A ligase, no gene assigned. PROTEIN_ASSOCIATION:(6B07.fsa_assembly.RAST.CDS.1285 or 6B07.fsa_assembly.RAST.CDS.1310)
- D erythro imidazol glycerol phosphate => H2O + imidazole acetol phosphate in the cytosol_0. D erythro 1 Imidazol 4 ylglycerol 3 phosphate hydro lyase, no gene assigned. PROTEIN_ASSOCIATION:6B07.fsa_assembly.RAST.CDS.798
- H2O + Gluconolactone => H plus + GLCN in the cytosol_0. D Glucono 1 5 lactone lactonohydrolase, no gene assigned. PROTEIN_ASSOCIATION:(6B07.fsa_assembly.RAST.CDS.1816 or 6B07.fsa_assembly.RAST.CDS.559)
- Pyridoxine phosphate + O2 => Pyridoxal phosphate + H2O2 in the cytosol_0. Pyridoxine 5 phosphate oxygen oxidoreductase, no gene assigned. PROTEIN_ASSOCIATION:6B07.fsa_assembly.RAST.CDS.3907
- CoA + apo ACP => ACP + Adenosine 3 5 bisphosphate in the cytosol_0. CoA apo acyl carrier protein pantetheinephosphotransferase, no gene assigned. PROTEIN_ASSOCIATION:Unknown
- ADP L glycero D manno heptose + phospho heptosyl heptosyl kdo2 lipidA => ADP + heptosyl phospho heptosyl heptosyl kdo2 lipidA in the cytosol_0. heptosyltransferase III LPS core synthesis, no gene assigned. PROTEIN_ASSOCIATION:Unknown
- ATP + heptosyl phospho heptosyl heptosyl kdo2 lipidA => H plus + ADP + phospho heptosyl phospho heptosyl heptosyl kdo2 lipidA in the cytosol_0. LPS heptose kinase II LPS core synthesis, no gene assigned. PROTEIN_ASSOCIATION:Unknown
- CMP KDO + phospho heptosyl phospho heptosyl heptosyl kdo2 lipidA => H plus + CMP + kdo phospho heptosyl phospho heptosyl heptosyl kdo2 lipidA in the cytosol_0. 3 deoxy D manno octulosonic acid transferase III LPS core biosynthesis, no gene assigned. PROTEIN_ASSOCIATION:Unknown